One subsystem of AGORA2 Pseudomonas aeruginosa PA14, a genome-scale metabolic model of Pseudomonas aeruginosa PA14, version 2.01: 7 reactions and 15 genes.
Reactions are grouped by the subsystem they have in other AGORA2 strains.

- beta-carotene + O2 → 2 All-trans-Retinal in the cytoplasm. Beta-Carotene Dioxygenase (EC 1.13.11.63, 1.14.99.36), encoded by CIA_RS09915. Rhea 32890; KEGG R00032; MetaNetX MNXR96222.
- H2O + NAD+ + All-trans-Retinal → 2 H+ + NADH + all-trans-retinoate in the cytoplasm. Retinal Dehydrogenase (EC 1.2.1.36), encoded by CIA_RS27295. Rhea 42083; KEGG R02123; MetaNetX MNXR103412.
- NAD+ + All-trans-Retinol ⇌ H+ + NADH + All-trans-Retinal in the cytoplasm. Retinol Dehydrogenase (All-Trans) (EC 1.1.1.1, 1.1.1.105), encoded by CIA_RS11955 or WP_003121899.1 or CIA_RS16275 or CIA_RS32460 or WP_003086539.1 or CIA_RS17685 or CIA_RS33690 or WP_003139438.1 or WP_003141908.1 or WP_003137578.1. Rhea 21287; KEGG R02124; MetaNetX MNXR103439.
- All-trans-Retinol ⇌ 11-cis-retinol in the cytoplasm. Retinol Isomerase (11-Cis) (EC 5.2.1.7), encoded by WP_003100513.1. MetaNetX MNXR104002.
- Palmitoyl-CoA (n-C16:0CoA) + 11-cis-retinol ⇌ 11-Cis-Retinyl-Palmitate + CoA in the cytoplasm. Long-Chain-Alcohol O-Fatty-Acyltransferase (EC 2.3.1.75, 2.3.1.76, 2.3.1.135), encoded by CIA_RS10355 or WP_003085813.1. KEGG R08381.
- Acyl coenzyme A + All-trans-Retinol ⇌ Retinyl Ester + CoA + H+ in the cytoplasm. Acyl-CoA:retinol O-acyltransferase, encoded by WP_003085813.1 or CIA_RS10355.
- 9-cis-Retinal + H2O + NAD+ ⇌ 9-cis-retinoate + 2 H+ + NADH in the cytoplasm. retinal:NAD+ oxidoreductase, encoded by CIA_RS27295.

Genes: CIA_RS09915, CIA_RS10355, WP_003085813.1, CIA_RS27295, CIA_RS11955, WP_003121899.1, CIA_RS16275, CIA_RS32460, WP_003086539.1, CIA_RS17685, CIA_RS33690, WP_003139438.1, WP_003141908.1, WP_003137578.1, WP_003100513.1

Subsystem: Vitamin A metabolism